A KEGG organism pathway
Organism: Burkholderia mallei 2002734299 (Prokaryotes > Bacteria > Betaproteobacteria > Burkholderia)
Derived from the reference map by orthology, which does not show that the pathway is active here.

[Interactions and regulation (reference wiring, genes placed by orthology)]
BM45_2583 [MMAB] activates Cob(II)alamin by binding.

[Genes]
BM45_2583: cob(I)alamin adenosyltransferase, putative [K00798; EC 2.5.1.17]
metH (BM45_2726): methionine synthase [K00548; EC 2.1.1.13]
BM45_2727: homocysteine S-methyltransferase family protein [K00548; EC 2.1.1.13]

The pathway described above: Cobalamin transport and metabolism - Burkholderia mallei 2002734299
KEGG pathway bmab04980
Class: Organismal Systems > Digestive system
